AGORA2 Bacillus cereus 03BB108: Purine synthesis
Organism: Bacillus cereus 03BB108
11 reactions and 19 genes.

- N6-(1,2-Dicarboxyethyl)-AMP <-> AMP + Fumarate in the cytosol. adenylsuccinate lyase (EC 4.3.2.2), encoded by (WP_000625683.1 or AK40_RS26325) or (WP_000625683.1 or AK40_RS26325).
- (S)-2-[5-Amino-1-(5-phospho-D-ribosyl)imidazole-4-carboxamido]succinate <-> 5-Amino-1-(5-Phospho-D-ribosyl)imidazole-4-carboxamide + Fumarate in the cytosol. adenylosuccinate lyase (EC 4.3.2.2), encoded by (WP_000625683.1 or AK40_RS26325) or (WP_000625683.1 or AK40_RS26325).
- 10-Formyltetrahydrofolate + 5-Amino-1-(5-Phospho-D-ribosyl)imidazole-4-carboxamide <-> 5-Formamido-1-(5-phospho-D-ribosyl)imidazole-4-carboxamide + 5,6,7,8-Tetrahydrofolate in the cytosol. Phosphoribosylaminoimidazolecarboxamide Formyltransferase (EC 2.1.2.3), encoded by AK40_RS26365 and AK40_RS26365.
- H2O + IMP <-> 5-Formamido-1-(5-phospho-D-ribosyl)imidazole-4-carboxamide in the cytosol. IMP Cyclohydrolase (EC 2.1.2.3, 3.5.4.10), encoded by AK40_RS26365 and AK40_RS26365.
- L-glutamine + H2O + 5-Phospho-alpha-D-ribose 1-diphosphate -> L-glutamate + Diphosphate + 5-Phospho-beta-D-ribosylamine in the cytosol. Glutamine Phosphoribosyldiphosphate Amidotransferase (EC 2.4.2.14), encoded by (WP_000879029.1 or AK40_RS26350) or (WP_001995649.1 or AK40_RS30935).
- ATP + Glycine + 5-Phospho-beta-D-ribosylamine -> ADP + N1-(5-Phospho-D-ribosyl)glycinamide + H+ + phosphate in the cytosol. phosphoribosylglycinamide synthetase (EC 6.3.4.13), encoded by WP_001994857.1 or AK40_RS26370.
- 10-Formyltetrahydrofolate + N1-(5-Phospho-D-ribosyl)glycinamide -> N2-Formyl-N1-(5-phospho-D-ribosyl)glycinamide + H+ + 5,6,7,8-Tetrahydrofolate in the cytosol. phosphoribosylglycinamide formyltransferase, irreversible (EC 2.1.2.2), encoded by (AK40_RS26360 or WP_000088582.1) or (WP_000088582.1 or AK40_RS26360).
- ATP + N2-Formyl-N1-(5-phospho-D-ribosyl)glycinamide + L-glutamine + H2O -> ADP + 2-(Formamido)-N1-(5-phospho-D-ribosyl)acetamidine + L-glutamate + H+ + phosphate in the cytosol. Phosphoribosylformylglycinamidine Synthase (EC 6.3.5.3), encoded by AK40_RS26345 and AK40_RS26340 and AK40_RS26335.
- ATP + 2-(Formamido)-N1-(5-phospho-D-ribosyl)acetamidine -> ADP + 5-amino-1-(5-phospho-D-ribosyl)imidazole + 2 H+ + phosphate in the cytosol. phosphoribosylaminoimidazole synthase (EC 6.3.3.1), encoded by (AK40_RS26355 or WP_001994851.1) or (AK40_RS26355 or WP_001994851.1).
- 5-amino-1-(5-phospho-D-ribosyl)imidazole + ATP + Bicarbonate -> 5-amino-1-(5-phospho-D-ribosyl)imidazole-4-carboxylate + ADP + H+ + phosphate in the cytosol. Phosphoribosylaminoimidazole carboxylase (EC 4.1.1.21), encoded by AK40_RS26315 and AK40_RS26320.
- 5-amino-1-(5-phospho-D-ribosyl)imidazole-4-carboxylate + L-aspartate + ATP -> (S)-2-[5-Amino-1-(5-phospho-D-ribosyl)imidazole-4-carboxamido]succinate + ADP + H+ + phosphate in the cytosol. phosphoribosylaminoimidazolesuccinocarboxamide synthase (EC 6.3.2.6), encoded by AK40_RS26330 or (AK40_RS26355 or WP_001994851.1).

Genes: WP_000625683.1, AK40_RS26325, AK40_RS26365, AK40_RS26315, AK40_RS26320, AK40_RS26360, WP_000088582.1, WP_000879029.1, AK40_RS26350, WP_001995649.1, AK40_RS30935, WP_001994857.1, AK40_RS26370, AK40_RS26355, WP_001994851.1, AK40_RS26330, AK40_RS26345, AK40_RS26340, AK40_RS26335